GCA_000012845.1 (dienerlab/2026_strain_course): propanoyl CoA degradation I
Organism: an organism or community that the file does not name
4 reactions and 5 genes.

- L-methylmalonyl-CoA <=> Succinyl-CoA in the cytosol. (R)-Methylmalonyl-CoA CoA-carbonylmutase (EC 5.4.99.2), encoded by CP000140_1_2328 and CP000140_1_2329.
- ATP + H2CO3 + Propionyl-CoA => H+ + ADP + Phosphate + D-methylmalonyl-CoA in the cytosol. Propanoyl-CoA:carbon-dioxide ligase (ADP-forming) (EC 6.4.1.3), encoded by CP000140_1_165 or CP000140_1_655 or CP000140_1_77.
- L-methylmalonyl-CoA <=> D-methylmalonyl-CoA in the cytosol. Methylmalonyl-CoA epimerase (EC 5.1.99.1), no gene assigned.
- 4 H+ + ATP + H2CO3 + Butyryl-CoA => ADP + Phosphate + Ethylmalonyl-CoA in the cytosol. butanoyl-CoA:carbon-dioxide ligase (ADP-forming) (EC 6.4.1.3), encoded by CP000140_1_165 or CP000140_1_655 or CP000140_1_77.